AGORA 1.03 Lactobacillus buchneri ATCC 11577: Exchange/demand reaction
Organism: Lactobacillus buchneri ATCC 11577
123 reactions and 116 genes.

1. Demand for ATP, Cytosolic
   ATP + H2O => ADP + H+ + phosphate  (cytosol)

2. DNA replication
   => DNA replication  (cytosol)
   Genes: (525318.3.peg.1344 and 525318.3.peg.1346 and 525318.3.peg.1425 and 525318.3.peg.1756 and 525318.3.peg.1762 and 525318.3.peg.1952 and 525318.3.peg.2059 and 525318.3.peg.2072 and 525318.3.peg.2073 and 525318.3.peg.2083 and 525318.3.peg.2097 and 525318.3.peg.2201 and 525318.3.peg.2202 and 525318.3.peg.2216 and 525318.3.peg.2233 and 525318.3.peg.2531 and 525318.3.peg.899 and 525318.3.peg.900 and 525318.3.peg.903 and 525318.3.peg.904 and 525318.3.peg.907 and 525318.3.peg.911) or (525318.3.peg.1344 and 525318.3.peg.1346 and 525318.3.peg.1425 and 525318.3.peg.1756 and 525318.3.peg.1762 and 525318.3.peg.2059 and 525318.3.peg.2067 and 525318.3.peg.2072 and 525318.3.peg.2073 and 525318.3.peg.2083 and 525318.3.peg.2097 and 525318.3.peg.2201 and 525318.3.peg.2202 and 525318.3.peg.2216 and 525318.3.peg.2233 and 525318.3.peg.2531 and 525318.3.peg.899 and 525318.3.peg.900 and 525318.3.peg.903 and 525318.3.peg.904 and 525318.3.peg.907 and 525318.3.peg.911) or (525318.3.peg.1344 and 525318.3.peg.1346 and 525318.3.peg.1756 and 525318.3.peg.1762 and 525318.3.peg.1952 and 525318.3.peg.2059 and 525318.3.peg.2072 and 525318.3.peg.2073 and 525318.3.peg.2083 and 525318.3.peg.2097 and 525318.3.peg.2201 and 525318.3.peg.2202 and 525318.3.peg.2216 and 525318.3.peg.2233 and 525318.3.peg.2295 and 525318.3.peg.2531 and 525318.3.peg.899 and 525318.3.peg.900 and 525318.3.peg.903 and 525318.3.peg.904 and 525318.3.peg.907 and 525318.3.peg.911) or (525318.3.peg.1344 and 525318.3.peg.1346 and 525318.3.peg.1756 and 525318.3.peg.1762 and 525318.3.peg.2059 and 525318.3.peg.2067 and 525318.3.peg.2072 and 525318.3.peg.2073 and 525318.3.peg.2083 and 525318.3.peg.2097 and 525318.3.peg.2201 and 525318.3.peg.2202 and 525318.3.peg.2216 and 525318.3.peg.2233 and 525318.3.peg.2295 and 525318.3.peg.2531 and 525318.3.peg.899 and 525318.3.peg.900 and 525318.3.peg.903 and 525318.3.peg.904 and 525318.3.peg.907 and 525318.3.peg.911)

3. Protein biosynthesis
   => Protein biosynthesis  (cytosol)
   Genes: 525318.3.peg.1295 and 525318.3.peg.1301 and 525318.3.peg.1302 and 525318.3.peg.1304 and 525318.3.peg.1305 and 525318.3.peg.1306 and 525318.3.peg.1307 and 525318.3.peg.1308 and 525318.3.peg.1309 and 525318.3.peg.1310 and 525318.3.peg.1311 and 525318.3.peg.1312 and 525318.3.peg.1313 and 525318.3.peg.1314 and 525318.3.peg.1315 and 525318.3.peg.1316 and 525318.3.peg.1317 and 525318.3.peg.1318 and 525318.3.peg.1319 and 525318.3.peg.1320 and 525318.3.peg.1321 and 525318.3.peg.1322 and 525318.3.peg.1323 and 525318.3.peg.1324 and 525318.3.peg.1328 and 525318.3.peg.1329 and 525318.3.peg.1330 and 525318.3.peg.1332 and 525318.3.peg.1337 and 525318.3.peg.1338 and 525318.3.peg.1348 and 525318.3.peg.1349 and 525318.3.peg.1350 and 525318.3.peg.1777 and 525318.3.peg.1778 and 525318.3.peg.1779 and 525318.3.peg.1784 and 525318.3.peg.1789 and 525318.3.peg.1791 and 525318.3.peg.1868 and 525318.3.peg.1874 and 525318.3.peg.1902 and 525318.3.peg.1943 and 525318.3.peg.1951 and 525318.3.peg.2041 and 525318.3.peg.2042 and 525318.3.peg.2049 and 525318.3.peg.2057 and 525318.3.peg.2058 and 525318.3.peg.2112 and 525318.3.peg.2208 and 525318.3.peg.2212 and 525318.3.peg.2223 and 525318.3.peg.2232 and 525318.3.peg.2247 and 525318.3.peg.2249 and 525318.3.peg.2264 and 525318.3.peg.2271 and 525318.3.peg.2272 and 525318.3.peg.2281 and 525318.3.peg.2291 and 525318.3.peg.2292 and 525318.3.peg.2294 and 525318.3.peg.2318 and 525318.3.peg.2352 and 525318.3.peg.2529 and 525318.3.peg.2530 and 525318.3.peg.2581 and 525318.3.peg.2638 and 525318.3.peg.2644 and 525318.3.peg.2663 and 525318.3.peg.2682 and 525318.3.peg.2687 and 525318.3.peg.695 and 525318.3.peg.838 and 525318.3.peg.898 and 525318.3.peg.906 and 525318.3.peg.908 and 525318.3.peg.910

4. RNA transcription
   => RNA transcription  (cytosol)
   Genes: (525318.3.peg.1298 and 525318.3.peg.1299 and 525318.3.peg.1331 and 525318.3.peg.1954 and 525318.3.peg.2060 and 525318.3.peg.2086 and 525318.3.peg.2209 and 525318.3.peg.2217 and 525318.3.peg.2598 and 525318.3.peg.897 and 525318.3.peg.912 and 525318.3.peg.913) or (525318.3.peg.1299 and 525318.3.peg.1331 and 525318.3.peg.1954 and 525318.3.peg.2060 and 525318.3.peg.2086 and 525318.3.peg.2209 and 525318.3.peg.2217 and 525318.3.peg.2598 and 525318.3.peg.383 and 525318.3.peg.897 and 525318.3.peg.912 and 525318.3.peg.913)

Boundary reactions, cytosol, both ways: 4,5-dihydroxy-2,3-pentanedione; Produced biomass.

Boundary reactions, extracellular space, both ways: Propane-1,3-diol; acetate; acetaldehyde; 2-Oxoglutarate; D-alanine; L-alanine; L-alanyl-L-aspartate; L-alanyl-L-glutamine; L-alanyl-L-glutamate; L-alanylglycine; L-alanyl-L-histidine; L-alanyl-L-leucine; L-alanyl-L-threonine; Allantoin; L-arabinose; L-argininium(1+); Arsenobetaine; L-asparagine; L-aspartate(1-); Biotin; calcium(2+); Cadmium; L-cysteinylglycine; Chloride; carbon dioxide; Co2+; cytosine; crotonobetaine; Cu2+; L-cysteine; laurate; Dextrin; Diacetyl; 2-deoxy-D-ribose; etha; ethanol; Fe2+; Fe3+; Formate; D-Galactose; gamma-butyrobetaine; glycolaldehyde; D-glucose; D-gluconate; L-glutamine; L-glutamate(1-); Glycine; Glycyl-L-asparagine; Glycyl-L-aspartate; glycine betaine; Glycerol; Glycerol 3-phosphate; Gly-Cys; Glycyl-L-glutamine; Glycyl-L-glutamate; Glycylleucine; Glycyl-L-methionine; Glycylphenylalanine; Glycylproline; Glycyl-L-tyrosine; proton; Hydrogen; Water; Hexadecanoate (n-C16:0); Hg2+; L-histidine; Hypoxanthine; L-isoleucine; indole-3-acetate; potassium; (R)-lactate; (S)-lactate; L-leucine; L-lysinium(1+); Maltose; D-Mannose; mannotriose (beta-1,4); Melibiose; D-Methionine; L-methionine; L-methionyl-L-alanine; L-methionine-R-sulfoxide; L-Methionine Sulfoxide; magnesium; Mn2+; Sodium; Nicotinate; Ammonium; NMN; O2; octadecanoate (n-C18:0); Ornithine; Lead; L-phenylalanine; hydrogenphosphate; (R)-Pantothenate; L-proline; Putrescine; D-ribose; Riboflavin; D-serine; L-serine; sulfate; Spermidine; Stachyose; Succinate; Sucrose; Thiamin; L-threonine; tetradecanoate (n-C14:0); L-tyrosine; uracil; Urea; L-valine; Xanthine; aldehydo-D-xylose; Zinc.

Genes: 525318.3.peg.1344, 525318.3.peg.1346, 525318.3.peg.1425, 525318.3.peg.1756, 525318.3.peg.1762, 525318.3.peg.1952, 525318.3.peg.2059, 525318.3.peg.2072, 525318.3.peg.2073, 525318.3.peg.2083, 525318.3.peg.2097, 525318.3.peg.2201, 525318.3.peg.2202, 525318.3.peg.2216, 525318.3.peg.2233, 525318.3.peg.2531, 525318.3.peg.899, 525318.3.peg.900, 525318.3.peg.903, 525318.3.peg.904, 525318.3.peg.907, 525318.3.peg.911, 525318.3.peg.2067, 525318.3.peg.2295, 525318.3.peg.1295, 525318.3.peg.1301, 525318.3.peg.1302, 525318.3.peg.1304, 525318.3.peg.1305, 525318.3.peg.1306, 525318.3.peg.1307, 525318.3.peg.1308, 525318.3.peg.1309, 525318.3.peg.1310, 525318.3.peg.1311, 525318.3.peg.1312, 525318.3.peg.1313, 525318.3.peg.1314, 525318.3.peg.1315, 525318.3.peg.1316, 525318.3.peg.1317, 525318.3.peg.1318, 525318.3.peg.1319, 525318.3.peg.1320, 525318.3.peg.1321, 525318.3.peg.1322, 525318.3.peg.1323, 525318.3.peg.1324, 525318.3.peg.1328, 525318.3.peg.1329, 525318.3.peg.1330, 525318.3.peg.1332, 525318.3.peg.1337, 525318.3.peg.1338, 525318.3.peg.1348, 525318.3.peg.1349, 525318.3.peg.1350, 525318.3.peg.1777, 525318.3.peg.1778, 525318.3.peg.1779, 525318.3.peg.1784, 525318.3.peg.1789, 525318.3.peg.1791, 525318.3.peg.1868, 525318.3.peg.1874, 525318.3.peg.1902, 525318.3.peg.1943, 525318.3.peg.1951, 525318.3.peg.2041, 525318.3.peg.2042, 525318.3.peg.2049, 525318.3.peg.2057, 525318.3.peg.2058, 525318.3.peg.2112, 525318.3.peg.2208, 525318.3.peg.2212, 525318.3.peg.2223, 525318.3.peg.2232, 525318.3.peg.2247, 525318.3.peg.2249, 525318.3.peg.2264, 525318.3.peg.2271, 525318.3.peg.2272, 525318.3.peg.2281, 525318.3.peg.2291, 525318.3.peg.2292, 525318.3.peg.2294, 525318.3.peg.2318, 525318.3.peg.2352, 525318.3.peg.2529, 525318.3.peg.2530, 525318.3.peg.2581, 525318.3.peg.2638, 525318.3.peg.2644, 525318.3.peg.2663, 525318.3.peg.2682, 525318.3.peg.2687, 525318.3.peg.695, 525318.3.peg.838, 525318.3.peg.898, 525318.3.peg.906, 525318.3.peg.908, 525318.3.peg.910, 525318.3.peg.1298, 525318.3.peg.1299, 525318.3.peg.1331, 525318.3.peg.1954, 525318.3.peg.2060, 525318.3.peg.2086, 525318.3.peg.2209, 525318.3.peg.2217, 525318.3.peg.2598, 525318.3.peg.897, 525318.3.peg.912, 525318.3.peg.913, 525318.3.peg.383